One subsystem of Gut microbiome atlas model msp_0814, a genome-scale metabolic model of Lachnoclostridium sp. An138 (metagenomic species pangenome msp_0814): 16 reactions.
The model file names no subsystems; reactions are grouped by the subsystem or pathway that their identifiers have in BiGG, VMH, KEGG or MetaCyc, so a group may be only a fragment of its pathway.

1. L-Tyrosine:tRNA(Tyr) ligase (AMP-forming), EC 6.1.1.1
   ATP + H+ + L-Tyrosine + tRNA(Tyr) -> PPi + AMP + L-Tyrosyl-tRNA(Tyr)  (cytosol)

2. L-Alanine:tRNA(Ala) ligase (AMP-forming), EC 6.1.1.7
   ATP + L-Alanine + H+ + tRNA(Ala) -> PPi + AMP + L-Alanyl-tRNA  (cytosol)

3. L-Arginine:tRNA(Arg) ligase (AMP-forming), EC 6.1.1.19
   ATP + L-Arginine + H+ + tRNA(Arg) -> PPi + AMP + L-Arginyl-tRNA  (cytosol)

4. L-Asparagine:tRNA(Asn) ligase (AMP-forming), EC 6.1.1.22
   ATP + H+ + L-Asparagine + tRNA(Asn) -> PPi + AMP + Asn-tRNA(Asn)  (cytosol)

5. L-Cysteine:tRNA(Cys) ligase (AMP-forming), EC 6.1.1.16
   ATP + H+ + L-Cysteine + tRNA(Cys) -> PPi + AMP + L-Cysteinyl-tRNA(Cys)  (cytosol)

6. Glycine:tRNA(Gly) ligase (AMP-forming), EC 6.1.1.14
   ATP + Glycine + H+ + tRNA(Gly) -> PPi + AMP + Glycyl-tRNA(Gly)  (cytosol)

7. L-Isoleucine:tRNA(Ile) ligase (AMP-forming), EC 6.1.1.5
   ATP + H+ + L-Isoleucine + tRNA(Ile) -> PPi + AMP + L-Isoleucyl-tRNA(Ile)  (cytosol)

8. L-Leucine:tRNA(Leu) ligase (AMP-forming), EC 6.1.1.4
   ATP + H+ + L-Leucine + tRNA(Leu) -> PPi + AMP + L-Leucyl-tRNA  (cytosol)

9. L-Methionine:tRNAMet ligase (AMP-forming), EC 6.1.1.10
   ATP + L-Methionine + H+ + tRNA(Met) -> PPi + AMP + L-Methionyl-tRNA  (cytosol)

10. L-Phenylalanine:tRNA(Ala) ligase (AMP-forming), EC 6.1.1.20
   ATP + L-Phenylalanine + H+ + tRNA(Phe) -> PPi + AMP + L-Phenylalanyl-tRNA(Phe)  (cytosol)

11. L-Proline:tRNA(Pro) ligase (AMP-forming), EC 6.1.1.15
   ATP + H+ + L-Proline + tRNA(Pro) -> PPi + AMP + L-Prolyl-tRNA(Pro)  (cytosol)

12. L-Serine:tRNA(Ser) ligase (AMP-forming), EC 6.1.1.11
   ATP + L-Serine + tRNA(Ser) -> PPi + AMP + L-Seryl-tRNA(Ser)  (cytosol)

13. L-Threonine:tRNA(Thr) ligase (AMP-forming), EC 6.1.1.3
   ATP + L-Threonine + tRNA(Thr) -> PPi + AMP + L-Threonyl-tRNA(Thr)  (cytosol)

14. L-Tryptophan -tRNA(Trp) ligase (AMP-forming), EC 6.1.1.2
   ATP + L-Tryptophan + H+ + tRNA(Trp) -> PPi + AMP + L-Tryptophanyl-tRNA(Trp)  (cytosol)

15. L-Valine:tRNAVal ligase (AMP-forming), EC 6.1.1.9
   ATP + H+ + L-Valine + tRNA(Val) -> PPi + AMP + L-Valyl-tRNA(Val)  (cytosol)

16. L-Aspartate:tRNA(Asp) ligase (AMP-forming), EC 6.1.1.12, 6.1.1.23
   ATP + L-Aspartate + H+ + tRNA(Asp) -> PPi + AMP + L-Aspartyl-tRNA(Asp)  (cytosol)

Subsystem: Aminoacyl-tRNA biosynthesis